One subsystem of AGORA2 Staphylococcus aureus subsp aureus RN4220, a genome-scale metabolic model of Staphylococcus aureus subsp aureus RN4220, version 2.01: 10 reactions and 4 genes.

reaction | equation | compartment | EC | gene rule | PMID
DCMP Deaminase | dCMP + H2O + H+ <=> dUMP + Ammonium | cytosol | 3.5.4.12 | GG5_RS0105625 | -
5-Nucleotidase (dUMP) | dUMP + H2O => Deoxyuridine + phosphate | cytosol | 3.1.3.5, 3.1.3.89 | GG5_RS0113640 | -
5-Nucleotidase (UMP) | H2O + UMP => phosphate + Uridine | cytosol | 3.1.3.5 | GG5_RS0113640 | -
Pyrimidine-Nucleoside Phosphorylase (Uracil) | phosphate + Uridine <=> alpha-D-Ribose 1-phosphate + uracil | cytosol | 2.4.2.2, 2.4.2.3 | GG5_RS0111660 | -
pyrimidine nucleoside phosphorylase cytosine | cytosine + alpha-D-Ribose 1-phosphate <=> Cytidine + phosphate | cytosol | 2.4.2.2 | GG5_RS0111660 | -
Cytidine Deaminase | Cytidine + H2O + H+ => Ammonium + Uridine | cytosol | 3.5.4.5 | GG5_RS0106180 | -
5-Nucleotidase (dCMP) | dCMP + H2O => Deoxycytidine + phosphate | cytosol | 3.1.3.5, 3.1.3.89 | GG5_RS0113640 | -
Deoxycytidine Deaminase | Deoxycytidine + H2O + H+ => Deoxyuridine + Ammonium | cytosol | 3.5.4.5 | GG5_RS0106180 | -
5-Nucleotidase (CMP) | CMP + H2O => Cytidine + phosphate | cytosol | 3.1.3.5, 3.1.3.91 | GG5_RS0113640 | -
5-Nucleotidase (dTMP) | dTMP + H2O => phosphate + Thymidine | cytosol | 3.1.3.35, 3.1.3.5, 3.1.3.89 | GG5_RS0113640 | -

Subsystem: Pyrimidine catabolism